One subsystem of output (mishakula-group/BioEMMA_article), a genome-scale metabolic model of an organism or community that the file does not name: 3 reactions and 3 genes.

1. L-Arginine iminohydrolase, EC 3.5.3.6
   H2O + L-Arginine -> NH3 + Citrulline  (cytosol)

2. ornithine racemase, EC 5.1.1.10, 5.1.1.12
   Ornithine <-> D-Ornithine  (cytosol)
   Genes: GJPNBCKF_00894

3. Carbamoyl-phosphate:L-ornithine carbamoyltransferase, EC 2.1.3.3
   Carbamoylphosphate + Ornithine -> Phosphate + H+ + Citrulline  (cytosol)
   Genes: GJPNBCKF_02790 or GJPNBCKF_04298

Subsystem: L-ornithine degradation II (Stickland reaction)